Arginine and proline metabolism in Treponema denticola ATCC 35404
Subsystem of AGORA2 Treponema denticola ATCC 35404, a genome-scale metabolic model of Treponema denticola ATCC 35404, version 2.01. It holds 9 reactions and 6 genes.

1. 5-deoxyadenosine nuclosidase (5DOAN)
   5-Deoxyadenosine + H2O => 5-deoxyribose + Adenine  (cytosol)

2. Adenosylmethionine Decarboxylase (ADMDC), EC 4.1.1.50
   S-Adenosyl-L-methionine + H+ => S-Adenosylmethioninamine + CO2  (cytosol)

3. Arginine deiminase (ARGDA), EC 3.5.3.6
   L-arginine + H2O => L-citrulline + Ammonium  (cytosol)
   Genes: HMPREF9721_RS09400

4. Carbamate kinase (CBMKr), EC 2.7.2.2
   ATP + CO2 + Ammonium <=> ADP + Carbamoyl phosphate + 2 H+  (cytosol)
   Genes: HMPREF9721_RS05735

5. methylthioadenosine nucleosidase (MTAN), EC 3.2.2.16
   5-Methylthioadenosine + H2O => 5-Methylthio-D-ribose + Adenine  (cytosol)
   Genes: HMPREF9721_RS07715 and HMPREF9721_RS07715

6. 5-methylthioribose kinase (MTRK), EC 2.7.1.100
   5-Methylthio-D-ribose + ATP => 5-Methylthio-5-deoxy-D-ribose 1-phosphate + ADP + H+  (cytosol)
   Genes: HMPREF9721_RS10540

7. 5-Methylthioribose-1-Phosphate Isomerase (MTRI), EC 5.3.1.23
   5-Methylthio-5-deoxy-D-ribose 1-phosphate <=> 5-Methylthio-5-deoxy-D-ribulose 1-phosphate  (cytosol)
   Genes: HMPREF9721_RS02255

8. ornithine cyclodeaminase (ORNCD), EC 4.3.1.12
   Ornithine => Ammonium + L-proline  (cytosol)
   Genes: HMPREF9721_RS07025

9. ornithine transaminase (ORNTA), EC 2.6.1.13
   2-Oxoglutarate + Ornithine => L-Glutamate 5-semialdehyde + L-glutamate  (cytosol)

Genes: HMPREF9721_RS09400, HMPREF9721_RS05735, HMPREF9721_RS07715, HMPREF9721_RS02255, HMPREF9721_RS10540, HMPREF9721_RS07025